One subsystem of Oxford Tomato Core Model (ljs1002/Shameer-et-al-Predicting-metabolism-during-growth-by-osmotic-cell-expansion), a genome-scale metabolic model of an organism or community that the file does not name: 16 reactions.

1. F16ALDOLASE-RXN:Fructose-bisphosphate aldolase, EC 4.1.2.13
   FRUCTOSE-16-DIPHOSPHATE ⇌ Glyceraldehyde3-phosphate + DIHYDROXY-ACETONE-PHOSPHATE  (plastid)

2. TRIOSEPISOMERIZATION-RXN:Triosephosphate isomerase, EC 5.3.1.1
   Glyceraldehyde3-phosphate ⇌ DIHYDROXY-ACETONE-PHOSPHATE  (plastid)

3. 1TRANSKETO-RXN:Transketolase, EC 2.2.1.1
   Glyceraldehyde3-phosphate + D-SEDOHEPTULOSE-7-P ⇌ XYLULOSE-5-PHOSPHATE + RIBOSE_5P  (plastid)

4. RIB5PISOM-RXN:Ribose 5-phosphate epimerase, EC 5.3.1.6
   RIBOSE_5P ⇌ RIBULOSE-5P  (plastid)

5. RIBULP3EPIM-RXN:ribulose phosphate 3-epimerase, EC 5.1.3.1
   RIBULOSE-5P ⇌ XYLULOSE-5-PHOSPHATE  (plastid)

6. 2TRANSKETO-RXN:Transketolase, EC 2.2.1.1
   XYLULOSE-5-PHOSPHATE + ERYTHROSE-4P ⇌ Glyceraldehyde3-phosphate + FRUCTOSE-6P  (plastid)

7. TRANSALDOL-RXN:Transaldolase, EC 2.2.1.2
   Glyceraldehyde3-phosphate + D-SEDOHEPTULOSE-7-P ⇌ ERYTHROSE-4P + FRUCTOSE-6P  (plastid)

8. GAPOXNPHOSPHN-RXN:Glyceraldehyde 3-phosphate dehydrogenase (phosphorylating), EC 1.2.1.12
   NAD + Pi + Glyceraldehyde3-phosphate ⇌ 1,3-Bisphospho-D-glycerate + H+ + NADH  (plastid)

9. PHOSGLYPHOS-RXN:Phosphoglycerate kinase, EC 2.7.2.3
   0.9 ATP + 0.1 aATP + 3-Phosphoglycerate + 0.1 H+ ⇌ 0.8 ADP + 0.2 aADP + 1,3-Bisphospho-D-glycerate  (plastid)

10. F16ALDOLASE-RXN:Fructose-bisphosphate aldolase, EC 4.1.2.13
   FRUCTOSE-16-DIPHOSPHATE ⇌ Glyceraldehyde3-phosphate + DIHYDROXY-ACETONE-PHOSPHATE  (cytoplasm)

11. TRIOSEPISOMERIZATION-RXN:Triosephosphate isomerase, EC 5.3.1.1
   Glyceraldehyde3-phosphate ⇌ DIHYDROXY-ACETONE-PHOSPHATE  (cytoplasm)

12. GAPOXNPHOSPHN-RXN:Glyceraldehyde 3-phosphate dehydrogenase (phosphorylating), EC 1.2.1.12
   Glyceraldehyde3-phosphate + 0.3 aPi + 0.7 Pi + NAD ⇌ 1.3 H+ + NADH + 1,3-Bisphospho-D-glycerate  (cytoplasm)

13. PHOSGLYPHOS-RXN:Phosphoglycerate kinase, EC 2.7.2.3
   0.35 aATP + 0.15 H+ + 3-Phosphoglycerate + 0.65 ATP ⇌ 0.5 ADP + 0.5 aADP + 1,3-Bisphospho-D-glycerate  (cytoplasm)

14. RIBULP3EPIM-RXN:ribulose phosphate 3-epimerase, EC 5.1.3.1
   RIBULOSE-5P ⇌ XYLULOSE-5-PHOSPHATE  (cytoplasm)

15. F16BDEPHOS-RXN:Fructose-bisphosphatase, EC 3.1.3.11
   0.3 H+ + H2O + FRUCTOSE-16-DIPHOSPHATE → FRUCTOSE-6P + 0.7 Pi + 0.3 aPi  (cytoplasm)

16. F16BDEPHOS-RXN:Fructose-bisphosphatase, EC 3.1.3.11
   H2O + FRUCTOSE-16-DIPHOSPHATE → Pi + FRUCTOSE-6P  (plastid)

Subsystem: formaldehyde assimilation III (dihydroxyacetone cycle)